The Consensus Genome-Scale Metabolic Model of Yeast (SystemsBioinformatics/pub-data): Taurine and hypotaurine metabolism
Organism: Saccharomyces cerevisiae S288C
3 reactions and 3 genes.

- glutathione + L-alanine => L-cysteinylglycine + L-gamma-glutamyl-L-alanine in the cytoplasm. g-glutamyltransferase (EC 2.3.2.2, 3.4.19.13), encoded by ECM38 [YLR299W].
- H+ + L-glutamate => CO2 + gamma-aminobutyrate in the cytoplasm. glutamate decarboxylase (EC 4.1.1.15), encoded by GAD1 [YMR250W].
- H2O + L-glutamate + NAD => 2-oxoglutarate + ammonium + H+ + NADH in the cytoplasm. glutamate dehydrogenase (NAD) (EC 1.4.1.2), encoded by GDH2 [YDL215C].

Genes: ECM38, GAD1, GDH2